Cardiolipin Biosynthesis CL(10:0/11:0/a-25:0/a-25:0) (SMP0176226, PW177918)

Organism: Homo sapiens
Category: Metabolic

Description:
Cardiolipin (CL) is an important component of the inner mitochondrial membrane where it constitutes about 20% of the total lipid composition. It is essential for the optimal function of numerous enzymes that are involved in mitochondrial energy metabolism (Wikipedia). Cardiolipin biosynthesis occurs mainly in the mitochondria, but there also exists an alternative synthesis route for CDP-diacylglycerol that takes place in the endoplasmic reticulum. This second route may supplement this pathway. All membrane-localized enzymes are coloured dark green in the image. First, dihydroxyacetone phosphate (or glycerone phosphate) from glycolysis is used by the cytosolic enzyme glycerol-3-phosphate dehydrogenase [NAD(+)] to synthesize sn-glycerol 3-phosphate. Second, the mitochondrial outer membrane enzyme glycerol-3-phosphate acyltransferase esterifies an acyl-group to the sn-1 position of sn-glycerol 3-phosphate to form 1-acyl-sn-glycerol 3-phosphate (lysophosphatidic acid or LPA). Third, the enzyme 1-acyl-sn-glycerol-3-phosphate acyltransferase converts LPA into phosphatidic acid (PA or 1,2-diacyl-sn-glycerol 3-phosphate) by esterifying an acyl-group to the sn-2 position of the glycerol backbone. PA is then transferred to the inner mitochondrial membrane to continue cardiolipin synthesis. Fourth, magnesium-dependent phosphatidate cytidylyltransferase catalyzes the conversion of PA into CDP-diacylglycerol. Fifth, CDP-diacylglycerol--glycerol-3-phosphate 3-phosphatidyltransferase synthesizes phosphatidylglycerophosphate (PGP). Sixth, phosphatidylglycerophosphatase and protein-tyrosine phosphatase dephosphorylates PGP to form phosphatidylglycerol (PG). Last, cardiolipin synthase catalyzes the synthesis of cardiolipin by transferring a phosphatidyl group from a second CDP-diacylglycerol to PG. It requires a divalent metal cation cofactor.

Proteins:
Glycerol-3-phosphate dehydrogenase [NAD(+)], cytoplasmic (GPD1, P21695); 1-Acyl-sn-glycerol-3-phosphate acyltransferase epsilon (AGPAT5, Q9NUQ2); Phosphatidate cytidylyltransferase 2 (CDS2, O95674); CDP-diacylglycerol--glycerol-3-phosphate 3-phosphatidyltransferase, mitochondrial (PGS1, Q32NB8); Phosphatidylglycerophosphatase and protein-tyrosine phosphatase 1 (PTPMT1, Q8WUK0); Cardiolipin synthase (CRLS1, Q9UJA2); Glycerol-3-phosphate acyltransferase

Genes in the diagram:
GPAM

Metabolites:
CDP-DG(a-25:0/a-25:0); Coenzyme A; Cytidine monophosphate; Cytidine triphosphate; Decanoyl-CoA; Dihydroxyacetone phosphate; Glycerol 3-phosphate; Hydrogen Ion; LysoPA(10:0/0:0); NAD; NADH; PG(16:0/16:0); Phosphate; Pyrophosphate; Undecanoyl-CoA; Water

Reactions among these elements:
1. Dihydroxyacetone phosphate + NADH => Glycerol 3-phosphate + NAD; catalysed by Glycerol-3-phosphate dehydrogenase [NAD(+)], cytoplasmic (GPD1)
2. Decanoyl-CoA + Glycerol 3-phosphate => Coenzyme A + LysoPA(10:0/0:0); catalysed by Glycerol-3-phosphate acyltransferase (GPAM), glycerol-3-phosphate acyltransferase

References:
PMID 16678169, PMID 21173190, PMID 22409430, PMID 18238778, PMID 16460752, PMID 24549054, PMID 7772607, PMID 14702039, PMID 17974005